One subsystem of BC (cumbof/muODE), a genome-scale metabolic model of an organism or community that the file does not name: 44 reactions and 16 genes.

reaction | equation | compartment | EC | gene rule | PMID
2-phospho-D-glycerate hydro-lyase (phosphoenolpyruvate-forming) | 2-Phospho-D-glycerate <=> H2O + Phosphoenolpyruvate | cytosol | 4.2.1.11 | CP022412_2_1761 | -
ATP:pyruvate 2-O-phosphotransferase | H+ + ADP + Phosphoenolpyruvate => Pyruvate + ATP | cytosol | 2.7.1.40 | CP022412_2_503 | -
ATP:pyruvate,water phosphotransferase | Pyruvate + H2O + ATP => 3 H+ + Phosphate + AMP + Phosphoenolpyruvate | cytosol | 2.7.9.2 | - | -
GTP:pyruvate 2-O-phosphotransferase | H+ + Phosphoenolpyruvate + GDP => Pyruvate + GTP | cytosol | 2.7.1.40 | CP022412_2_503 | -
CTP:pyruvate 2-O-phosphotransferase | H+ + Phosphoenolpyruvate + CDP => Pyruvate + CTP | cytosol | 2.7.1.40 | CP022412_2_503 | -
CTP:D-fructose-6-phosphate 1-phosphotransferase | CTP + D-fructose-6-phosphate => H+ + CDP + D-fructose-1,6-bisphosphate | cytosol | 2.7.1.11 | CP022412_2_3568 or CP022412_2_846 | -
D-Fructose-1,6-bisphosphate 1-phosphohydrolase | H2O + D-fructose-1,6-bisphosphate => Phosphate + D-fructose-6-phosphate | cytosol | 3.1.3.11 | CP022412_2_2222 | -
ATP:D-fructose-6-phosphate 1-phosphotransferase | ATP + D-fructose-6-phosphate => H+ + ADP + D-fructose-1,6-bisphosphate | cytosol | 2.7.1.11 | CP022412_2_3568 or CP022412_2_846 | -
D-fructose-1,6-bisphosphate D-glyceraldehyde-3-phosphate-lyase (glycerone-phosphate-forming) | D-fructose-1,6-bisphosphate <=> Glycerone-phosphate + Glyceraldehyde3-phosphate | cytosol | 4.1.2.13 | CP022412_2_3222 or CP022412_2_3282 | -
D-glyceraldehyde-3-phosphate aldose-ketose-isomerase | Glyceraldehyde3-phosphate <=> Glycerone-phosphate | cytosol | 5.3.1.1 | CP022412_2_1239 | -
Sedoheptulose 1,7-bisphosphate D-glyceraldehyde-3-phosphate-lyase | Sedoheptulose 1,7-bisphosphate <=> Glycerone-phosphate + D-Erythrose4-phosphate | cytosol | 4.1.2.13 | CP022412_2_3222 or CP022412_2_3282 | -
D-Fructose 1-phosphate D-glyceraldehyde-3-phosphate-lyase | D-fructose-1-phosphate <=> Glycerone-phosphate + D-Glyceraldehyde | cytosol | 4.1.2.13 | CP022412_2_3222 or CP022412_2_3282 | -
beta-D-fructose-1,6-bisphosphate D-glyceraldehyde-3-phosphate-lyase (glycerone-phosphate-forming) | 1,6-di-O-phosphonato-beta-D-fructofuranose <=> Glycerone-phosphate + Glyceraldehyde3-phosphate | cytosol | 4.1.2.13 | CP022412_2_3222 or CP022412_2_3282 | -
D-Glyceraldehyde-3-phosphate:NAD+ oxidoreductase(phosphorylating) | Phosphate + NAD + Glyceraldehyde3-phosphate <=> H+ + NADH + 1,3-Bisphospho-D-glycerate | cytosol | 1.2.1.12 | CP022412_2_1499 | -
ATP:3-phospho-D-glycerate 1-phosphotransferase | ATP + 3-Phosphoglycerate <=> ADP + 1,3-Bisphospho-D-glycerate | cytosol | 2.7.2.3 | CP022412_2_3263 | -
3-phospho-D-glycerate 1,2-phosphomutase | H+ + 1,3-Bisphospho-D-glycerate => DPG | cytosol | 5.4.2.11 | CP022412_2_3223 | -
2,3-bisphospho-D-glycerate 2-phosphohydrolase | H2O + DPG => 2 H+ + Phosphate + 3-Phosphoglycerate | cytosol | 5.4.2.11 | CP022412_2_3223 | -
2-Phospho-D-glycerate 2,3-phosphomutase | 2-Phospho-D-glycerate <=> 3-Phosphoglycerate | cytosol | 5.4.2.12 | CP022412_2_1278 or CP022412_2_3223 or CP022412_2_926 | -
UTP:D-fructose-6-phosphate 1-phosphotransferase | UTP + D-fructose-6-phosphate => H+ + UDP + D-fructose-1,6-bisphosphate | cytosol | 2.7.1.11 | CP022412_2_3568 or CP022412_2_846 | -
ITP:D-fructose-6-phosphate 1-phosphotransferase | ITP + D-fructose-6-phosphate => H+ + IDP + D-fructose-1,6-bisphosphate | cytosol | 2.7.1.11 | CP022412_2_3568 or CP022412_2_846 | -
ITP:pyruvate 2-O-phosphotransferase | H+ + Phosphoenolpyruvate + IDP => Pyruvate + ITP | cytosol | 2.7.1.40 | CP022412_2_503 | -
ITP:Sedoheptulose 7-phosphate 1-phosphotransferase | ITP + Sedoheptulose7-phosphate => H+ + IDP + Sedoheptulose 1,7-bisphosphate | cytosol | 2.7.1.11 | CP022412_2_3568 or CP022412_2_846 | -
ITP:D-Tagatose 6-phosphate 1-phosphotransferase | ITP + D-Tagatose 6-phosphate => H+ + IDP + D-Tagatose 1,6-biphosphate | cytosol | 2.7.1.11 | CP022412_2_3568 or CP022412_2_846 | -
ITP:D-fructose-6-phosphate 1-phosphotransferase | ITP + 6-O-phosphonato-beta-D-fructofuranose => H+ + IDP + 1,6-di-O-phosphonato-beta-D-fructofuranose | cytosol | 2.7.1.11 | CP022412_2_3568 or CP022412_2_846 | -
beta-D-Fructose 1,6-bisphosphate 1-phosphohydrolase | H2O + 1,6-di-O-phosphonato-beta-D-fructofuranose => Phosphate + 6-O-phosphonato-beta-D-fructofuranose | cytosol | 3.1.3.11 | CP022412_2_2222 | -
CTP:D-fructose-6-phosphate 1-phosphotransferase | CTP + 6-O-phosphonato-beta-D-fructofuranose => H+ + CDP + 1,6-di-O-phosphonato-beta-D-fructofuranose | cytosol | 2.7.1.11 | CP022412_2_3568 or CP022412_2_846 | -
Fructose-bisphosphatase | H2O + 1,6-di-O-phosphonato-beta-D-fructofuranose => Phosphate + D-fructose-6-phosphate | cytosol | 3.1.3.11 | CP022412_2_2222 | -
D-glucose-6-phosphate aldose-ketose-isomerase | D-glucose-6-phosphate <=> D-fructose-6-phosphate | cytosol | 5.3.1.9 | CP022412_2_1379 or CP022412_2_3619 or CP022412_2_736 | -
beta-D-Glucose 6-phosphate ketol-isomerase | beta-D-Glucose 6-phosphate <=> D-fructose-6-phosphate | cytosol | 5.3.1.9 | CP022412_2_1379 or CP022412_2_3619 or CP022412_2_736 | -
UTP:D-fructose-6-phosphate 1-phosphotransferase | UTP + 6-O-phosphonato-beta-D-fructofuranose => H+ + UDP + 1,6-di-O-phosphonato-beta-D-fructofuranose | cytosol | 2.7.1.11 | CP022412_2_3568 or CP022412_2_846 | -
alpha-D-Glucose 6-phosphate ketol-isomerase | 6-O-phosphonato-alpha-D-glucopyranose <=> 6-O-phosphonato-beta-D-fructofuranose | cytosol | 5.3.1.9 | CP022412_2_1379 or CP022412_2_3619 or CP022412_2_736 | -
ATP:D-fructose-6-phosphate 1-phosphotransferase | ATP + 6-O-phosphonato-beta-D-fructofuranose => H+ + ADP + 1,6-di-O-phosphonato-beta-D-fructofuranose | cytosol | 2.7.1.11 | CP022412_2_3568 or CP022412_2_846 | -
CTP:Sedoheptulose 7-phosphate 1-phosphotransferase | CTP + Sedoheptulose7-phosphate => H+ + CDP + Sedoheptulose 1,7-bisphosphate | cytosol | 2.7.1.11 | CP022412_2_3568 or CP022412_2_846 | -
CTP:D-Tagatose 6-phosphate 1-phosphotransferase | CTP + D-Tagatose 6-phosphate => H+ + CDP + D-Tagatose 1,6-biphosphate | cytosol | 2.7.1.11 | CP022412_2_3568 or CP022412_2_846 | -
UTP:pyruvate 2-O-phosphotransferase | H+ + UDP + Phosphoenolpyruvate => Pyruvate + UTP | cytosol | 2.7.1.40 | CP022412_2_503 | -
UTP:Sedoheptulose 7-phosphate 1-phosphotransferase | UTP + Sedoheptulose7-phosphate => H+ + UDP + Sedoheptulose 1,7-bisphosphate | cytosol | 2.7.1.11 | CP022412_2_3568 or CP022412_2_846 | -
UTP:D-Tagatose 6-phosphate 1-phosphotransferase | UTP + D-Tagatose 6-phosphate => H+ + UDP + D-Tagatose 1,6-biphosphate | cytosol | 2.7.1.11 | CP022412_2_3568 or CP022412_2_846 | -
dATP:pyruvate 2-O-phosphotransferase | H+ + Phosphoenolpyruvate + dADP => Pyruvate + dATP | cytosol | 2.7.1.40 | CP022412_2_503 | -
dGTP:pyruvate 2-O-phosphotransferase | H+ + Phosphoenolpyruvate + dGDP => Pyruvate + dGTP | cytosol | 2.7.1.40 | CP022412_2_503 | -
NTP:pyruvate O2-phosphotransferase | H+ + Phosphoenolpyruvate + NDP => Pyruvate + NTP | cytosol | 2.7.1.40 | CP022412_2_503 | -
ATP:Sedoheptulose 7-phosphate 1-phosphotransferase | ATP + Sedoheptulose7-phosphate => H+ + ADP + Sedoheptulose 1,7-bisphosphate | cytosol | 2.7.1.11 | CP022412_2_3568 or CP022412_2_846 | -
alpha-D-Glucose 6-phosphate ketol-isomerase | D-glucose-6-phosphate <=> beta-D-Glucose 6-phosphate | cytosol | 5.3.1.9 | CP022412_2_1379 or CP022412_2_3619 or CP022412_2_736 | -
ATP:D-tagatose-6-phosphate 1-phosphotransferase | ATP + D-Tagatose 6-phosphate => H+ + ADP + D-Tagatose 1,6-biphosphate | cytosol | 2.7.1.11 | CP022412_2_3568 or CP022412_2_846 | -
3-Phospho-D-erythronate hydro-lyase | 3-Phospho-D-erythronate <=> H2O + Phosphoenol-4-deoxy-3-tetrulosonate | cytosol | 4.2.1.11 | CP022412_2_1761 | -

Genes: CP022412_2_503, CP022412_2_1761, CP022412_2_3568, CP022412_2_846, CP022412_2_2222, CP022412_2_1379, CP022412_2_3619, CP022412_2_736, CP022412_2_1239, CP022412_2_1499, CP022412_2_3222, CP022412_2_3282, CP022412_2_3263, CP022412_2_3223, CP022412_2_1278, CP022412_2_926

Subsystem: glycolysis I (from glucose 6-phosphate)